BbovisT2Bo (maureencarey/paradigm): Alternate Carbon Metabolism
Organism: an organism or community that the file does not name
19 reactions and 16 genes.
The model file names no subsystems; reactions are grouped by the subsystem or pathway that their identifiers have in BiGG, VMH, KEGG or MetaCyc, so a group may be only a fragment of its pathway.

- ATP + CoA + Propionate (n-C3:0) → ADP + Phosphate + Propanoyl-CoA in the cytosol. Acetate-CoA ligase (ADP-forming) (EC 6.2.1.13), encoded by BBOV_II003630-t26_1-p1.
- H2O + Oxaloacetate + Propanoyl-CoA → 2-Methylcitrate + CoA + H+ in the cytosol. 2-methylcitrate synthase (EC 2.3.3.5), encoded by BBOV_II006920-t26_1-p1.
- H+ + NADH + O2 + Phenylpropanoate → Cis-3-(3-carboxyethyl)-3,5-cyclohexadiene-1,2-diol + NAD+ in the cytosol. Phenylpropanoate Dioxygenase (EC 1.14.12.19), encoded by BBOV_III001680-t26_1-p1.
- ATP + D-Ribose → ADP + H+ + Alpha-D-Ribose 5-phosphate in the cytosol. Ribokinase (EC 2.7.1.15), encoded by BBOV_IV003810-t26_1-p1 or BBOV_IV003860-t26_1-p1.
- ATP + Deoxyribose → 2-Deoxy-D-ribose 5-phosphate + ADP + H+ in the cytosol. Deoxyribokinase (EC 2.7.1.15), encoded by BBOV_IV003810-t26_1-p1 or BBOV_IV003860-t26_1-p1.
- D Arabinose → D-Ribulose in the cytosol. L-fucose isomerase (EC 5.3.1.3), encoded by BBOV_I004430-t26_1-p1.
- ATP + D-Fructose → ADP + D-Fructose 6-phosphate + H+ in the cytosol. Hexokinase (D-fructose:ATP) (EC 2.7.1.4, 2.7.1.1), encoded by BBOV_I000860-t26_1-p1 or BBOV_IV003860-t26_1-p1.
- Cis-2-Methylaconitate + H2O → Methylisocitrate in the cytosol. 2-methylisocitrate dehydratase (EC 4.2.1.99), encoded by BBOV_III011790-t26_1-p1.
- ATP + D-Tagatose 6-phosphate → ADP + H+ + D-Tagatose 1,6-biphosphate in the cytosol. Phosphofructokinase (EC 2.7.1.56, 2.7.1.11, 2.7.1.144), encoded by BBOV_II006170-t26_1-p1.
- D-Glucose 6-phosphate + UDPglucose → H+ + Alpha,alpha'-Trehalose 6-phosphate + UDP in the cytosol. Alpha,alpha-trehalose-phosphate synthase (UDP-forming) (EC 2.4.1.15), encoded by (BBOV_II000310-t26_1-p1 and BBOV_II000310-t26_1-p1) or BBOV_II000310-t26_1-p1.
- H2O + Alpha,alpha'-Trehalose 6-phosphate → Phosphate + Trehalose in the cytosol. Trehalose-phosphatase (EC 3.1.3.12), encoded by (BBOV_II000310-t26_1-p1 and BBOV_II000310-t26_1-p1) or BBOV_II000310-t26_1-p1.
- Trans-Cinnamate + H+ + NADH + O2 → Cis-3-(3-carboxyethenyl)-3,5-cyclohexadiene-1,2-diol + NAD+ in the cytosol. Cinnamate dioxygenase (EC 1.14.12.19), encoded by BBOV_III001680-t26_1-p1.
- ATP + Glycerol → ADP + Glycerol 3-phosphate + H+ in the cytosol. Glycerol kinase (EC 2.7.1.30), encoded by BBOV_I004170-t26_1-p1.
- Glycerol 3-phosphate + NADP+ → Dihydroxyacetone phosphate + H+ + NADPH in the cytosol. Glycerol-3-phosphate dehydrogenase (NADP) (EC 1.1.1.94), encoded by BBOV_IV004480-t26_1-p1.
- ATP + D-Mannose → ADP + H+ + D-Mannose 6-phosphate in the cytosol. Hexokinase (D-mannose:ATP) (EC 2.7.1.7, 2.7.1.1), encoded by BBOV_I000860-t26_1-p1.
- D-Mannose 6-phosphate → D-Fructose 6-phosphate in the cytosol. Mannose-6-phosphate isomerase (EC 5.3.1.8), encoded by BBOV_II006730-t26_1-p1 or BBOV_III009640-t26_1-p1.
- D-tartrate → H2O + Oxaloacetate in the cytosol. D(-)-tartrate dehydratase (EC 4.2.1.81), encoded by BBOV_I002540-t26_1-p1.
- D-Mannose 1-phosphate → D-Mannose 6-phosphate in the cytosol. Phosphomannomutase (EC 5.4.2.8), encoded by BBOV_II006730-t26_1-p1 or BBOV_IV009850-t26_1-p1.
- 2-Hydroxy-3-oxopropanoate + H+ + NADH → (R)-Glycerate + NAD+ in the cytosol. Tartronate semialdehyde reductase (EC 1.1.1.60), no gene assigned.

Genes: BBOV_II003630-t26_1-p1, BBOV_III001680-t26_1-p1, BBOV_IV003810-t26_1-p1, BBOV_IV003860-t26_1-p1, BBOV_I004430-t26_1-p1, BBOV_IV004480-t26_1-p1, BBOV_I000860-t26_1-p1, BBOV_II006730-t26_1-p1, BBOV_III009640-t26_1-p1, BBOV_II006920-t26_1-p1, BBOV_III011790-t26_1-p1, BBOV_II006170-t26_1-p1, BBOV_II000310-t26_1-p1, BBOV_I004170-t26_1-p1, BBOV_I002540-t26_1-p1, BBOV_IV009850-t26_1-p1